One subsystem of AGORA2 Cutibacterium acnes HL063PA2, a genome-scale metabolic model of Cutibacterium acnes HL063PA2, version 2.01: 11 reactions and 12 genes.

- N6-(1,2-Dicarboxyethyl)-AMP <-> AMP + Fumarate in the cytosol. adenylsuccinate lyase (EC 4.3.2.2), encoded by (WP_002524426.1 or HMPREF9612_RS10470) or (HMPREF9612_RS10470 or WP_002524426.1).
- (S)-2-[5-Amino-1-(5-phospho-D-ribosyl)imidazole-4-carboxamido]succinate <-> 5-Amino-1-(5-Phospho-D-ribosyl)imidazole-4-carboxamide + Fumarate in the cytosol. adenylosuccinate lyase (EC 4.3.2.2), encoded by (HMPREF9612_RS10470 or WP_002524426.1) or (WP_002524426.1 or HMPREF9612_RS10470).
- 10-Formyltetrahydrofolate + 5-Amino-1-(5-Phospho-D-ribosyl)imidazole-4-carboxamide <-> 5-Formamido-1-(5-phospho-D-ribosyl)imidazole-4-carboxamide + 5,6,7,8-Tetrahydrofolate in the cytosol. Phosphoribosylaminoimidazolecarboxamide Formyltransferase (EC 2.1.2.3), encoded by 765114.3.1468_12.peg.
- H2O + IMP <-> 5-Formamido-1-(5-phospho-D-ribosyl)imidazole-4-carboxamide in the cytosol. IMP Cyclohydrolase (EC 2.1.2.3, 3.5.4.10), encoded by 765114.3.1468_12.peg.
- L-glutamine + H2O + 5-Phospho-alpha-D-ribose 1-diphosphate -> L-glutamate + Diphosphate + 5-Phospho-beta-D-ribosylamine in the cytosol. Glutamine Phosphoribosyldiphosphate Amidotransferase (EC 2.4.2.14), encoded by 765114.3.486.peg.
- ATP + Glycine + 5-Phospho-beta-D-ribosylamine -> ADP + N1-(5-Phospho-D-ribosyl)glycinamide + H+ + phosphate in the cytosol. phosphoribosylglycinamide synthetase (EC 6.3.4.13), encoded by 765114.3.147.peg.
- 10-Formyltetrahydrofolate + N1-(5-Phospho-D-ribosyl)glycinamide -> N2-Formyl-N1-(5-phospho-D-ribosyl)glycinamide + H+ + 5,6,7,8-Tetrahydrofolate in the cytosol. phosphoribosylglycinamide formyltransferase, irreversible (EC 2.1.2.2), encoded by 765114.3.1467_3.peg.
- ATP + N2-Formyl-N1-(5-phospho-D-ribosyl)glycinamide + L-glutamine + H2O -> ADP + 2-(Formamido)-N1-(5-phospho-D-ribosyl)acetamidine + L-glutamate + H+ + phosphate in the cytosol. Phosphoribosylformylglycinamidine Synthase (EC 6.3.5.3), encoded by 765114.3.153_6.peg or 765114.3.494_5.peg.
- ATP + 2-(Formamido)-N1-(5-phospho-D-ribosyl)acetamidine -> ADP + 5-amino-1-(5-phospho-D-ribosyl)imidazole + 2 H+ + phosphate in the cytosol. phosphoribosylaminoimidazole synthase (EC 6.3.3.1), encoded by 765114.3.485_8.peg.
- 5-amino-1-(5-phospho-D-ribosyl)imidazole + ATP + Bicarbonate -> 5-amino-1-(5-phospho-D-ribosyl)imidazole-4-carboxylate + ADP + H+ + phosphate in the cytosol. Phosphoribosylaminoimidazole carboxylase (EC 4.1.1.21), encoded by 765114.3.1518_9.peg or 765114.3.1519_22.peg.
- 5-amino-1-(5-phospho-D-ribosyl)imidazole-4-carboxylate + L-aspartate + ATP -> (S)-2-[5-Amino-1-(5-phospho-D-ribosyl)imidazole-4-carboxamido]succinate + ADP + H+ + phosphate in the cytosol. phosphoribosylaminoimidazolesuccinocarboxamide synthase (EC 6.3.2.6), encoded by 765114.3.152_10.peg.

Subsystem: Purine synthesis